Pathway: Carbon metabolism - Haemophilus influenzae Rd KW20 (serotype d)
KEGG pathway hin01200
Organism: Haemophilus influenzae Rd KW20 (serotype d) (Prokaryotes > Bacteria > other Gammaproteobacteria > Haemophilus)
The steps and any description are KEGG's general ones. This genome's genes are matched to them by orthology.
Class: Pathway map

Carbon metabolism is the most basic aspect of life. This map presents an overall view of central carbon metabolism, where the number of carbons is shown for each compound denoted by a circle, excluding a cofactor (CoA, CoM, THF, or THMPT) that is replaced by an asterisk. The map contains carbon utilization pathways of glycolysis (map00010), pentose phosphate pathway (map00030), and citrate cycle (map00020), and six known carbon fixation pathways (map00710 and map00720) as well as some pathways of methane metabolism (map00680). The six carbon fixation pathways are: (1) reductive pentose phosphate cycle (Calvin cycle) in plants and cyanobacteria that perform oxygenic photosynthesis, (2) reductive citrate cycle in photosynthetic green sulfur bacteria and some chemolithoautotrophs, (3) 3-hydroxypropionate bi-cycle in photosynthetic green nonsulfur bacteria, two variants of 4-hydroxybutyrate pathways in Crenarchaeota called (4) hydroxypropionate-hydroxybutyrate cycle and (5) dicarboxylate-hydroxybutyrate cycle, and (6) reductive acetyl-CoA pathway in methanogenic bacteria.

## Glycolysis, core module involving three-carbon compounds (module M00002, complete in this genome)
(1) Glycerone phosphate <=> D-Glyceraldehyde 3-phosphate. D-Glyceraldehyde 3-phosphate <=> Glycerone phosphate (R01015, EC 5.3.1.1). Catalysed by triosephosphate isomerase (TIM): HI_0678.
(2) D-Glyceraldehyde 3-phosphate <=> 3-Phospho-D-glyceroyl phosphate. D-Glyceraldehyde 3-phosphate + Orthophosphate + NAD+ <=> 3-Phospho-D-glyceroyl phosphate + NADH + H+ (R01061, EC 1.2.1.12). Catalysed by glyceraldehyde 3-phosphate dehydrogenase (phosphorylating): HI_0001.
(3) 3-Phospho-D-glyceroyl phosphate <=> 3-Phospho-D-glycerate. ATP + 3-Phospho-D-glycerate <=> ADP + 3-Phospho-D-glyceroyl phosphate (R01512, EC 2.7.2.3). Catalysed by phosphoglycerate kinase: HI_0525.
(4) 3-Phospho-D-glycerate <=> 2-Phospho-D-glycerate. 2-Phospho-D-glycerate <=> 3-Phospho-D-glycerate (R01518, EC 5.4.2.11). Catalysed by 2,3-bisphosphoglycerate-dependent phosphoglycerate mutase: HI_0757.
(5) 2-Phospho-D-glycerate <=> Phosphoenolpyruvate. 2-Phospho-D-glycerate <=> Phosphoenolpyruvate + H2O (R00658, EC 4.2.1.11). Catalysed by enolase 1/2/3: HI_0932.
(6) Phosphoenolpyruvate => Pyruvate. ATP + Pyruvate <=> ADP + Phosphoenolpyruvate (R00200, EC 2.7.1.40). Catalysed by pyruvate kinase: HI_1573.

## Pentose phosphate pathway, non-oxidative phase, fructose-6P => ribose-5P (module M00007, complete in this genome)
(1) D-Fructose 6-phosphate + D-Glyceraldehyde 3-phosphate <=> D-Erythrose 4-phosphate + D-Xylulose 5-phosphate (R01067, EC 2.2.1.1). Catalysed by transketolase: HI_1023.
(2) D-Erythrose 4-phosphate + D-Fructose 6-phosphate <=> Sedoheptulose 7-phosphate + D-Glyceraldehyde 3-phosphate. Sedoheptulose 7-phosphate + D-Glyceraldehyde 3-phosphate <=> D-Erythrose 4-phosphate + D-Fructose 6-phosphate (R08575, EC 2.2.1.2). Catalysed by transaldolase: HI_1125.
(3) Sedoheptulose 7-phosphate + D-Glyceraldehyde 3-phosphate <=> D-Ribose 5-phosphate + D-Xylulose 5-phosphate (R01641, EC 2.2.1.1). Catalysed by transketolase: HI_1023.
(4) D-Xylulose 5-phosphate <=> D-Ribulose 5-phosphate. D-Ribulose 5-phosphate <=> D-Xylulose 5-phosphate (R01529, EC 5.1.3.1). Catalysed by ribulose-phosphate 3-epimerase: HI_0566.
(5) D-Ribulose 5-phosphate <=> D-Ribose 5-phosphate. D-Ribose 5-phosphate <=> D-Ribulose 5-phosphate (R01056, EC 5.3.1.6). Catalysed by ribose 5-phosphate isomerase A: HI_0464.

## Citrate cycle, second carbon oxidation, 2-oxoglutarate => oxaloacetate (module M00011, complete in this genome)
(1) 2-Oxoglutarate + Enzyme N6-(lipoyl)lysine => [Dihydrolipoyllysine-residue succinyltransferase] S-succinyldihydrolipoyllysine. 2-Oxoglutarate + Thiamin diphosphate <=> 3-Carboxy-1-hydroxypropyl-ThPP + CO2 (R00621, EC 1.2.4.2). Catalysed by 2-oxoglutarate dehydrogenase E1 component: HI_1662. Then: 3-Carboxy-1-hydroxypropyl-ThPP + Enzyme N6-(lipoyl)lysine <=> [Dihydrolipoyllysine-residue succinyltransferase] S-succinyldihydrolipoyllysine + Thiamin diphosphate (R03316, EC 1.2.4.2). Catalysed by 2-oxoglutarate dehydrogenase E1 component: HI_1662. Alternatively: 2-Oxoglutarate + Enzyme N6-(lipoyl)lysine <=> [Dihydrolipoyllysine-residue succinyltransferase] S-succinyldihydrolipoyllysine + CO2 (R01700, EC 1.2.4.2). Catalysed by 2-oxoglutarate dehydrogenase E1 component: HI_1662.
(2) [Dihydrolipoyllysine-residue succinyltransferase] S-succinyldihydrolipoyllysine => Succinyl-CoA + Enzyme N6-(dihydrolipoyl)lysine. Succinyl-CoA + Enzyme N6-(dihydrolipoyl)lysine <=> CoA + [Dihydrolipoyllysine-residue succinyltransferase] S-succinyldihydrolipoyllysine (R02570, EC 2.3.1.61). Catalysed by 2-oxoglutarate dehydrogenase E2 component (dihydrolipoamide succinyltransferase): HI_1661.
(3) Enzyme N6-(dihydrolipoyl)lysine => Enzyme N6-(lipoyl)lysine. Enzyme N6-(dihydrolipoyl)lysine + NAD+ <=> Enzyme N6-(lipoyl)lysine + NADH + H+ (R07618, EC 1.8.1.4). Catalysed by dihydrolipoyl dehydrogenase: HI_1231.
(4) Succinyl-CoA <=> Succinate. ATP + Succinate + CoA <=> ADP + Orthophosphate + Succinyl-CoA (R00405, EC 6.2.1.5). Catalysed by succinyl-CoA synthetase alpha subunit: HI_1197; succinyl-CoA synthetase beta subunit: HI_1196.
(5) Succinate <=> Fumarate. Quinone + Succinate <=> Hydroquinone + Fumarate (R02164, EC 1.3.5.1). Catalysed by succinate dehydrogenase flavoprotein subunit: HI_0835; succinate dehydrogenase iron-sulfur subunit: HI_0834; succinate dehydrogenase subunit C: HI_0833; succinate dehydrogenase subunit D: HI_0832.
(6) Fumarate <=> (S)-Malate. (S)-Malate <=> Fumarate + H2O (R01082, EC 4.2.1.2). Catalysed by fumarate hydratase, class II: HI_1398.
(7) (S)-Malate <=> Oxaloacetate. (S)-Malate + NAD+ <=> Oxaloacetate + NADH + H+ (R00342, EC 1.1.1.37). Catalysed by malate dehydrogenase: HI_1210.

## Serine biosynthesis, glycerate-3P => serine (module M00020, complete in this genome)
(1) 3-Phospho-D-glycerate => 3-Phosphonooxypyruvate. 3-Phospho-D-glycerate + NAD+ <=> 3-Phosphonooxypyruvate + NADH + H+ (R01513, EC 1.1.1.95). Catalysed by D-3-phosphoglycerate dehydrogenase / 2-oxoglutarate reductase: HI_0465.
(2) 3-Phosphonooxypyruvate => O-Phospho-L-serine. O-Phospho-L-serine + 2-Oxoglutarate <=> 3-Phosphonooxypyruvate + L-Glutamate (R04173, EC 2.6.1.52). Catalysed by phosphoserine aminotransferase: HI_1167.
(3) O-Phospho-L-serine => L-Serine. O-Phospho-L-serine + H2O <=> L-Serine + Orthophosphate (R00582, EC 3.1.3.3). Catalysed by phosphoserine phosphatase: HI_1033.

## Cysteine biosynthesis, serine => cysteine (module M00021, complete in this genome)
(1) L-Serine => O-Acetyl-L-serine. L-Serine + Acetyl-CoA <=> O-Acetyl-L-serine + CoA (R00586, EC 2.3.1.30). Catalysed by serine O-acetyltransferase: HI_0606.
(2) O-Acetyl-L-serine + Hydrogen sulfide => L-Cysteine. O-Acetyl-L-serine + Hydrogen sulfide <=> L-Cysteine + Acetate (R00897, EC 2.5.1.47). Catalysed by cysteine synthase: HI_1103.

## Phosphate acetyltransferase-acetate kinase pathway, acetyl-CoA => acetate (module M00579, complete in this genome)
(1) Acetyl-CoA <=> Acetyl phosphate. Acetyl-CoA + Orthophosphate <=> CoA + Acetyl phosphate (R00230, EC 2.3.1.8). Catalysed by phosphate acetyltransferase: HI_1203.
(2) Acetyl phosphate <=> Acetate. ATP + Acetate <=> ADP + Acetyl phosphate (R00315, EC 2.7.2.1). Catalysed by acetate kinase: HI_1204.

## Reductive pentose phosphate cycle (Calvin cycle) (module M00165, partly present)
(1) CO2 + D-Ribulose 1,5-bisphosphate => 3-Phospho-D-glycerate. Reaction R00024. No gene is listed for this step.
(2) 3-Phospho-D-glycerate <=> 3-Phospho-D-glyceroyl phosphate. Reaction R01512 (HI_0525), as in step 3 of module M00002.
(3) 3-Phospho-D-glyceroyl phosphate <=> D-Glyceraldehyde 3-phosphate. Reaction R01061 (HI_0001), as in step 2 of module M00002.
(4) D-Glyceraldehyde 3-phosphate <=> Glycerone phosphate. Reaction R01015 (HI_0678), as in step 1 of module M00002.
(5) D-Glyceraldehyde 3-phosphate + Glycerone phosphate <=> D-Fructose 1,6-bisphosphate. D-Fructose 1,6-bisphosphate <=> Glycerone phosphate + D-Glyceraldehyde 3-phosphate (R01068, EC 4.1.2.13). Catalysed by fructose-bisphosphate aldolase, class II: HI_0524.
(6) D-Fructose 1,6-bisphosphate => D-Fructose 6-phosphate. D-Fructose 1,6-bisphosphate + H2O <=> D-Fructose 6-phosphate + Orthophosphate (R00762, EC 3.1.3.11). Catalysed by fructose-1,6-bisphosphatase II: HI_0667; fructose-1,6-bisphosphatase I: HI_1645.
(7) D-Fructose 6-phosphate + D-Glyceraldehyde 3-phosphate <=> D-Erythrose 4-phosphate + D-Xylulose 5-phosphate. Reaction R01067 (HI_1023), as in step 1 of module M00007.
(8) D-Erythrose 4-phosphate + Glycerone phosphate => Sedoheptulose 1,7-bisphosphate. Sedoheptulose 1,7-bisphosphate <=> Glycerone phosphate + D-Erythrose 4-phosphate (R01829, EC 4.1.2.13). Catalysed by fructose-bisphosphate aldolase, class II: HI_0524.
(9) From the product of step 7: D-Erythrose 4-phosphate + D-Fructose 6-phosphate <=> Sedoheptulose 7-phosphate + D-Glyceraldehyde 3-phosphate. Reaction R08575 (HI_1125), as in step 2 of module M00007.
(10) From the product of step 8: Sedoheptulose 1,7-bisphosphate => Sedoheptulose 7-phosphate. Reaction R01845. No gene is listed for this step.
(11) Sedoheptulose 7-phosphate + D-Glyceraldehyde 3-phosphate <=> D-Ribose 5-phosphate + D-Xylulose 5-phosphate. Reaction R01641 (HI_1023), as in step 3 of module M00007.
(12) D-Ribose 5-phosphate <=> D-Ribulose 5-phosphate. Reaction R01056 (HI_0464), as in step 5 of module M00007.
(13) From the product of step 11: D-Xylulose 5-phosphate <=> D-Ribulose 5-phosphate. Reaction R01529 (HI_0566), as in step 4 of module M00007.
(14) D-Ribulose 5-phosphate => D-Ribulose 1,5-bisphosphate. Reaction R01523. No gene is listed for this step.

## Pentose phosphate pathway (Pentose phosphate cycle) (module M00004, partly present)
(1) beta-D-Glucose 6-phosphate => D-Glucono-1,5-lactone 6-phosphate. beta-D-Glucose 6-phosphate + NADP+ <=> D-Glucono-1,5-lactone 6-phosphate + NADPH + H+ (R02736, EC 1.1.1.363, 1.1.1.49). Catalysed by glucose-6-phosphate 1-dehydrogenase: HI_0558. Alternatively: beta-D-Glucose 6-phosphate + NAD+ <=> D-Glucono-1,5-lactone 6-phosphate + NADH + H+ (R10907, EC 1.1.1.363). Catalysed by glucose-6-phosphate 1-dehydrogenase: HI_0558.
(2) D-Glucono-1,5-lactone 6-phosphate => 6-Phospho-D-gluconate. Reaction R02035. No gene is listed for this step.
(3) 6-Phospho-D-gluconate => D-Ribulose 5-phosphate. 6-Phospho-D-gluconate + NADP+ <=> D-Ribulose 5-phosphate + CO2 + NADPH + H+ (R01528, EC 1.1.1.44). Catalysed by 6-phosphogluconate dehydrogenase: HI_0553. Alternatively: 6-Phospho-D-gluconate + NAD+ <=> D-Ribulose 5-phosphate + CO2 + NADH + H+ (R10221, EC 1.1.1.343). Catalysed by 6-phosphogluconate dehydrogenase: HI_0553.
(4) D-Ribulose 5-phosphate <=> D-Xylulose 5-phosphate. Reaction R01529 (HI_0566), as in step 4 of module M00007.
(5) From the product of step 3: D-Ribulose 5-phosphate <=> D-Ribose 5-phosphate. Reaction R01056 (HI_0464), as in step 5 of module M00007.
(6) D-Ribose 5-phosphate + D-Xylulose 5-phosphate <=> Sedoheptulose 7-phosphate + D-Glyceraldehyde 3-phosphate. Reaction R01641 (HI_1023), as in step 3 of module M00007.
(7) Sedoheptulose 7-phosphate + D-Glyceraldehyde 3-phosphate <=> D-Erythrose 4-phosphate + D-Fructose 6-phosphate. Reaction R08575 (HI_1125), as in step 2 of module M00007.
(8) D-Erythrose 4-phosphate + D-Xylulose 5-phosphate <=> D-Fructose 6-phosphate + D-Glyceraldehyde 3-phosphate. Reaction R01067 (HI_1023), as in step 1 of module M00007.
(9) D-Fructose 6-phosphate <=> alpha-D-Glucose 6-phosphate. alpha-D-Glucose 6-phosphate <=> D-Fructose 6-phosphate (R13199, EC 5.3.1.9). Catalysed by glucose-6-phosphate isomerase: HI_1576.
(10) alpha-D-Glucose 6-phosphate <=> beta-D-Glucose 6-phosphate (R02739, EC 5.3.1.9). Catalysed by glucose-6-phosphate isomerase: HI_1576.

## Formaldehyde assimilation, serine pathway (module M00346, partly present)
(1) Glycine => L-Serine. 5,10-Methylenetetrahydrofolate + Glycine + H2O <=> Tetrahydrofolate + L-Serine (R00945, EC 2.1.2.1). Catalysed by glycine hydroxymethyltransferase: HI_0889.
(2) L-Serine => Hydroxypyruvate. Reaction R00588. No gene is listed for this step.
(3) Hydroxypyruvate => D-Glycerate. D-Glycerate + NAD+ <=> Hydroxypyruvate + NADH + H+ (R01388, EC 1.1.1.29). Catalysed by glycerate dehydrogenase: HI_1556.
(4) D-Glycerate => 2-Phospho-D-glycerate. Reaction R08572. No gene is listed for this step.
(5) 2-Phospho-D-glycerate <=> Phosphoenolpyruvate. Reaction R00658 (HI_0932), as in step 5 of module M00002.
(6) Phosphoenolpyruvate => Oxaloacetate. Orthophosphate + Oxaloacetate <=> H2O + Phosphoenolpyruvate + CO2 (R00345, EC 4.1.1.31). Catalysed by phosphoenolpyruvate carboxylase: HI_1636.
(7) Oxaloacetate <=> (S)-Malate. Reaction R00342 (HI_1210), as in step 7 of module M00011.
(8) (S)-Malate => L-Malyl-CoA. Reaction R01256. No gene is listed for this step.
(9) L-Malyl-CoA <=> Glyoxylate. Reaction R00473. No gene is listed for this step.
(10) Glyoxylate => Glycine. Reaction R00588. No gene is listed for this step.

## Semi-phosphorylative Entner-Doudoroff pathway, gluconate => glycerate-3P (module M00308, partly present)
(1) D-Gluconic acid => 2-Dehydro-3-deoxy-D-gluconate. Reaction R01538. No gene is listed for this step.
(2) 2-Dehydro-3-deoxy-D-gluconate => 2-Dehydro-3-deoxy-6-phospho-D-gluconate. ATP + 2-Dehydro-3-deoxy-D-gluconate <=> ADP + 2-Dehydro-3-deoxy-6-phospho-D-gluconate (R01541, EC 2.7.1.45). Catalysed by 2-dehydro-3-deoxygluconokinase: HI_0049.
(3) 2-Dehydro-3-deoxy-6-phospho-D-gluconate <=> D-Glyceraldehyde 3-phosphate + Pyruvate (R05605, EC 4.1.2.14). Catalysed by 2-dehydro-3-deoxyphosphogluconate aldolase / (4S)-4-hydroxy-2-oxoglutarate aldolase: HI_0047.
(4) D-Glyceraldehyde 3-phosphate <=> 3-Phospho-D-glyceroyl phosphate. Reaction R01061 (HI_0001), as in step 2 of module M00002.
(5) 3-Phospho-D-glyceroyl phosphate <=> 3-Phospho-D-glycerate. Reaction R01512 (HI_0525), as in step 3 of module M00002.

## Further reactions
* Acetyl-CoA => Malonyl-CoA. ATP + Acetyl-CoA + HCO3- <=> ADP + Orthophosphate + Malonyl-CoA (R00742, EC 6.4.1.2). Catalysed by acetyl-CoA carboxylase, biotin carboxylase subunit: HI_0972; acetyl-CoA carboxylase carboxyl transferase subunit alpha: HI_0406; acetyl-CoA carboxylase carboxyl transferase subunit beta: HI_1260; acetyl-CoA carboxylase biotin carboxyl carrier protein: HI_0971.
* Acetoacetyl-CoA <=> Acetyl-CoA. 2 Acetyl-CoA <=> CoA + Acetoacetyl-CoA (R00238, EC 2.3.1.9). Catalysed by acetyl-CoA C-acetyltransferase: HI_0771.
* D-Fructose 6-phosphate => D-Fructose 1,6-bisphosphate. ATP + D-Fructose 6-phosphate <=> ADP + D-Fructose 1,6-bisphosphate (R00756, EC 2.7.1.11). Catalysed by 6-phosphofructokinase 1: HI_0982.
* Hydrogen peroxide => Oxygen. 2 Hydrogen peroxide <=> Oxygen + 2 H2O (R00009, EC 1.11.1.6). Catalysed by catalase: HI_0928.
* Glycine => Ammonia. Glycine + Tetrahydrofolate + NAD+ <=> 5,10-Methylenetetrahydrofolate + Ammonia + CO2 + NADH + H+ (R01221, EC 1.4.1.27). Catalysed by dihydrolipoyl dehydrogenase: HI_1231.
* 10-Formyltetrahydrofolate => 5,10-Methenyltetrahydrofolate. 5,10-Methenyltetrahydrofolate + H2O <=> 10-Formyltetrahydrofolate + H+ (R01655, EC 3.5.4.9). Catalysed by methylenetetrahydrofolate dehydrogenase (NADP+) / methenyltetrahydrofolate cyclohydrolase: HI_0609.
* 5,10-Methenyltetrahydrofolate => 5,10-Methylenetetrahydrofolate. 5,10-Methylenetetrahydrofolate + NADP+ <=> 5,10-Methenyltetrahydrofolate + NADPH (R01220, EC 1.5.1.5). Catalysed by methylenetetrahydrofolate dehydrogenase (NADP+) / methenyltetrahydrofolate cyclohydrolase: HI_0609.
* 5,10-Methylenetetrahydrofolate => 5-Methyltetrahydrofolate. 5-Methyltetrahydrofolate + NAD+ <=> 5,10-Methylenetetrahydrofolate + NADH + H+ (R07168, EC 1.5.1.54). Catalysed by methylenetetrahydrofolate reductase (NADH): HI_1444.
* Oxaloacetate => Phosphoenolpyruvate. ATP + Oxaloacetate <=> ADP + Phosphoenolpyruvate + CO2 (R00341, EC 4.1.1.49). Catalysed by phosphoenolpyruvate carboxykinase (ATP): HI_0809.
* (S)-Malate <=> Pyruvate + CO2. (S)-Malate + NADP+ <=> Pyruvate + CO2 + NADPH + H+ (R00216, EC 1.1.1.40). Catalysed by malate dehydrogenase (oxaloacetate-decarboxylating)(NADP+): HI_1245.
* Dihydrolipoylprotein => Lipoylprotein. Dihydrolipoylprotein + NAD+ <=> Lipoylprotein + NADH + H+ (R03815, EC 1.8.1.4). Catalysed by dihydrolipoyl dehydrogenase: HI_1231.
* D-Ribose 5-phosphate <=> 5-Phospho-alpha-D-ribose 1-diphosphate. ATP + D-Ribose 5-phosphate <=> AMP + 5-Phospho-alpha-D-ribose 1-diphosphate (R01049, EC 2.7.6.1). Catalysed by ribose-phosphate pyrophosphokinase: HI_1609.
* Pyruvate => Acetyl-CoA. Pyruvate + CoA + NAD+ <=> Acetyl-CoA + CO2 + NADH + H+ (R00209, EC 1.2.1.104). Catalysed by pyruvate dehydrogenase E1 component: HI_1233; dihydrolipoyl dehydrogenase: HI_1231; pyruvate dehydrogenase E2 component (dihydrolipoyllysine-residue acetyltransferase): HI_1232.
* 2-Oxoglutarate => Succinyl-CoA. 2-Oxoglutarate + CoA + NAD+ <=> Succinyl-CoA + CO2 + NADH + H+ (R08549, EC 1.2.1.105). Catalysed by 2-oxoglutarate dehydrogenase E1 component: HI_1662; dihydrolipoyl dehydrogenase: HI_1231; 2-oxoglutarate dehydrogenase E2 component (dihydrolipoamide succinyltransferase): HI_1661.
* alpha-D-Glucose 6-phosphate <=> beta-D-Fructose 6-phosphate (R02740, EC 5.3.1.9). Catalysed by glucose-6-phosphate isomerase: HI_1576.
* L-Serine => Ammonia + Pyruvate. L-Serine <=> Pyruvate + Ammonia (R00220, EC 4.3.1.17, 4.3.1.19). Catalysed by L-serine dehydratase: HI_0288; threonine dehydratase: HI_0738.1.
* Ammonia => Carbamoyl phosphate. ATP + Ammonia + HCO3- <=> ADP + Carbamoyl phosphate + H2O (R00150, EC 2.7.2.2). Catalysed by carbamate kinase: HI_0595.
* Formate => CO2. Formate + NAD+ <=> H+ + CO2 + NADH (R00519, EC 1.17.1.9). Catalysed by formate dehydrogenase iron-sulfur subunit: HI_0007; formate dehydrogenase subunit gamma: HI_0008.
* Formaldehyde => Formate. S-Formylglutathione + H2O <=> Formate + Glutathione (R00527, EC 3.1.2.12). Catalysed by S-formylglutathione hydrolase: HI_0184.
* Formaldehyde => Formate. S-(Hydroxymethyl)glutathione + NAD+ <=> S-Formylglutathione + NADH + H+ (R06983, EC 1.1.1.284). Catalysed by S-(hydroxymethyl)glutathione dehydrogenase / alcohol dehydrogenase: HI_0185.

## Modules complete in this genome
* Serine biosynthesis, glycerate-3P => serine (M00020)
* Cysteine biosynthesis, serine => cysteine (M00021)
* Citrate cycle, second carbon oxidation, 2-oxoglutarate => oxaloacetate (M00011)
* Glycolysis, core module involving three-carbon compounds (M00002)
* PRPP biosynthesis, ribose-5P => PRPP (M00005)
* Pentose phosphate pathway, non-oxidative phase, fructose-6P => ribose-5P (M00007)
* Phosphate acetyltransferase-acetate kinase pathway, acetyl-CoA => acetate (M00579)
* CAM (Crassulacean acid metabolism), dark (M00168)
* Pyruvate oxidation, pyruvate => acetyl-CoA (M00307)
